One subsystem of SRR9205879.asm1 (Gibbons-Lab/2021_microbiome_course_data), a genome-scale metabolic model of an organism or community that the file does not name: 8 reactions and 4 genes.
The model file names no subsystems; reactions are grouped by the subsystem or pathway that their identifiers have in BiGG, VMH, KEGG or MetaCyc, so a group may be only a fragment of its pathway.

1. HMEDS
   2-C-methyl-D-erythritol 2,4-cyclodiphosphate + 2 Reduced ferredoxin => 2 Oxidized ferredoxin + H2O + Hmbpp c  (cytosol)
   Genes: k141_59_31

2. HMEDR
   2 H+ + Hmbpp c + NADH => H2O + Isopentenyl diphosphate + NAD+  (cytosol)
   Genes: k141_14_217

3. DCPDPS
   Farnesyl diphosphate + 7 Isopentenyl diphosphate => (E,E,E,E,E,E,E,Z,Z) Decaprenyl diphosphate + 7 Diphosphate  (cytosol)

4. UDPDPS2
   (E,E,E,E,E,E,E,Z,Z) Decaprenyl diphosphate + Isopentenyl diphosphate + H+ => Diphosphate + Undecaprenyl diphosphate  (cytosol)
   Genes: k141_49_393

5. Decaprenyl synthase, EC 2.5.1.91
   Farnesyl diphosphate + 7 Isopentenyl diphosphate => All trans Decaprenyl diphosphate + 7 Diphosphate  (cytosol)
   Genes: k141_1_17 or k141_49_393

6. Undecaprenyl-diphosphate synthase
   All trans Decaprenyl diphosphate + Isopentenyl diphosphate + H+ => Diphosphate + Undecaprenyl diphosphate  (cytosol)
   Genes: k141_49_393

7. IPDPUDCT
   Geranylgeranyl diphosphate + 7 Isopentenyl diphosphate + H+ => 7 Diphosphate + Undecaprenyl diphosphate  (cytosol)
   Genes: k141_49_393

8. 2C-methyl-D-erythritol 2,4 cyclodiphosphate dehydratase
   2-C-methyl-D-erythritol 2,4-cyclodiphosphate + H+ => 1-hydroxy-2-methyl-2-(E)-butenyl 4-diphosphate + H2O  (cytosol)
   Genes: k141_59_31

Subsystem: Polyprenyl Metabolism